Monobactam biosynthesis in Yarrowia lipolytica
Subsystem of v4.1.2 (Halion1/dFBA-Y.lipo), a genome-scale metabolic model of Yarrowia lipolytica. It holds 3 reactions and 3 genes.

- ATP + L-aspartate → 4-phospho-L-aspartate + ADP in the cytoplasm. aspartate kinase (EC 2.7.2.4), encoded by YALI0D11704g. PMID 9315655. KEGG R00480. Reaction included due to orthology and bidirectional BLAST with S. cerevisiae gene, added by getModelFromHomology
- 4-phospho-L-aspartate + H+ + NADPH → L-aspartate 4-semialdehyde + NADP(+) + phosphate in the cytoplasm. aspartate-semialdehyde dehydrogenase (EC 1.2.1.11), encoded by YALI0D13596g. PMID 2570346. KEGG R02291. Reaction included due to orthology and bidirectional BLAST with S. cerevisiae gene, added by getModelFromHomology
- ATP + H+ + sulphate → 5'-adenylyl sulfate + diphosphate in the cytoplasm. sulfate adenylyltransferase (EC 2.7.7.4), encoded by YALI0B08184g. PMID 197388. KEGG R00529. Reaction included due to orthology and bidirectional BLAST with S. cerevisiae gene, added by getModelFromHomology

Genes: YALI0D11704g, YALI0D13596g, YALI0B08184g